glycogen degradation II in an organism or community that the file does not name
Subsystem of SRR22360836_bin.2 (ParkinsonLab/Chicken_microbiome), a genome-scale metabolic model of an organism or community that the file does not name. It holds 12 reactions and 3 genes.

reaction | equation | compartment | EC | gene rule | PMID
rxn00778_c0: D-Ribose 1,5-phosphomutase | Ribose 1-phosphate <=> ribose-5-phosphate | cytosol | 5.4.2.2, 2.7.5.1 | k141_3305_7576_9138 | -
rxn02379_c0: alpha-D-Hexose 1-phosphate 1,6-phosphomutase | alpha-D-Hexose 1-phosphate <=> alpha-D-Hexose 6-phosphate | cytosol | 5.4.2.2, 2.7.5.1 | k141_3305_7576_9138 | -
rxn06096_c0: 1,4-alpha-D-Glucan:orthophosphate alpha-D-glucosyltransferase | Phosphate + Starch => Glucose-1-phosphate + Amylose | cytosol | 2.4.1.1 | k141_74990_1456_3378 | -
rxn00704_c0: alpha-D-Glucose 1-phosphate 1,6-phosphomutase | Glucose-1-phosphate <=> D-glucose-6-phosphate | cytosol | 5.4.2.2, 2.7.5.1 | k141_3305_7576_9138 | -
rxn10363_c0: glycogen phosphorylase | Phosphate + branching glycogen <=> Glucose-1-phosphate + glycogen(n-1)branch | cytosol | 2.4.1.1 | k141_74990_1456_3378 | -
rxn12204_c0: alpha-D-glucose 1,6-phosphomutase | Glucose-1-phosphate <=> beta-D-Glucose 6-phosphate | cytosol | 5.4.2.2, 2.7.5.1 | k141_3305_7576_9138 | -
rxn08126_c0: Amylomaltase (maltotriose) | Maltose + Amylotriose <=> D-Glucose + Maltotetraose | cytosol | 3.2.1.33, 2.4.1.25, 2.4.1.3 | k141_36243_4040_6028 | -
rxn08127_c0: Amylomaltase (maltotetraose) | Maltose + Maltotetraose <=> D-Glucose + Maltopentaose | cytosol | 3.2.1.33, 2.4.1.25, 2.4.1.3 | k141_36243_4040_6028 | -
rxn08128_c0: Amylomaltase (maltopentaose) | Maltose + Maltopentaose <=> D-Glucose + Maltohexaose | cytosol | 3.2.1.33, 2.4.1.25, 2.4.1.3 | k141_36243_4040_6028 | -
rxn08129_c0: Amylomaltase (maltohexaose) | Maltose + Maltohexaose <=> D-Glucose + Maltoheptaose | cytosol | 3.2.1.33, 2.4.1.25, 2.4.1.3 | k141_36243_4040_6028 | -
rxn15115_c0: D-Ribose 1,5-phosphomutase | Ribose 1-phosphate <=> alpha-D-Ribose 5-phosphate | cytosol | 5.4.2.2, 2.7.5.1 | k141_3305_7576_9138 | -
rxn15594_c0: R06185 | Phosphate + Dextrin => Glucose-1-phosphate + Amylose | cytosol | 2.4.1.1 | k141_74990_1456_3378 | -